Biosynthesis of cofactors - Corynebacterium pseudotuberculosis 31
KEGG pathway cop01240
Organism: Corynebacterium pseudotuberculosis 31 (Prokaryotes > Bacteria > Actinomycetota > Corynebacterium)
Projected from a reference pathway through KEGG orthologs, so not all of it need apply to this organism.
Class: Pathway map

[Cobalamin biosynthesis, cobyrinate a,c-diamide => cobalamin (module M00122, complete in this genome)]
Step 1: Cob(II)yrinate a,c diamide => Adenosyl cobyrinate a,c diamide. 2 ATP + 2 Cob(II)yrinate a,c diamide + [Reduced NADPH---hemoprotein reductase] <=> 2 Triphosphate + 2 Adenosyl cobyrinate a,c diamide + [Oxidized NADPH---hemoprotein reductase] (R12184, EC 2.5.1.17). Catalysed by cob(I)alamin adenosyltransferase: CP31_08985; cob(I)alamin adenosyltransferase: cobO (CP31_06905).
Step 2: Adenosyl cobyrinate a,c diamide => Adenosyl cobyrinate hexaamide. Adenosyl cobyrinate a,c diamide + 4 L-Glutamine + 4 ATP + 4 H2O <=> Adenosyl cobyrinate hexaamide + 4 L-Glutamate + 4 Orthophosphate + 4 ADP (R05225, EC 6.3.5.10). Catalysed by adenosylcobyric acid synthase: CP31_06940.
Step 3: Adenosyl cobyrinate hexaamide => Adenosyl cobinamide. ATP + Adenosyl cobyrinate hexaamide + (R)-1-Aminopropan-2-ol <=> ADP + Orthophosphate + Adenosyl cobinamide (R07302, EC 6.3.1.10). Catalysed by adenosylcobinamide-phosphate synthase: cobD (CP31_07860).
Step 4: Adenosyl cobinamide => Adenosyl cobinamide phosphate. Adenosyl cobinamide + ATP <=> Adenosyl cobinamide phosphate + ADP (R05221, EC 2.7.1.156). Catalysed by adenosylcobinamide kinase / adenosylcobinamide-phosphate guanylyltransferase: CP31_07600. Alternatively: Adenosyl cobinamide + GTP <=> Adenosyl cobinamide phosphate + GDP (R06558, EC 2.7.1.156). Catalysed by adenosylcobinamide kinase / adenosylcobinamide-phosphate guanylyltransferase: CP31_07600.
* Alternative to steps 3-4: Adenosyl cobyrinate hexaamide => Adenosyl cobinamide phosphate. Adenosyl cobyrinate hexaamide + D-1-Aminopropan-2-ol O-phosphate + ATP <=> Adenosyl cobinamide phosphate + ADP + Orthophosphate (R06529, EC 6.3.1.10). Catalysed by adenosylcobinamide-phosphate synthase: cobD.
Step 5: Adenosyl cobinamide phosphate => Adenosine-GDP-cobinamide. Adenosyl cobinamide phosphate + GTP <=> Adenosine-GDP-cobinamide + Diphosphate (R05222, EC 2.7.7.62). Catalysed by adenosylcobinamide kinase / adenosylcobinamide-phosphate guanylyltransferase: CP31_07600.
Step 6: New starting compound: Dimethylbenzimidazole => N1-(5-Phospho-alpha-D-ribosyl)-5,6-dimethylbenzimidazole. Nicotinate D-ribonucleotide + Dimethylbenzimidazole <=> Nicotinate + N1-(5-Phospho-alpha-D-ribosyl)-5,6-dimethylbenzimidazole + H+ (R04148, EC 2.4.2.21). Catalysed by nicotinate-nucleotide--dimethylbenzimidazole phosphoribosyltransferase: cobT (CP31_07605).
Step 7: N1-(5-Phospho-alpha-D-ribosyl)-5,6-dimethylbenzimidazole => alpha-Ribazole. N1-(5-Phospho-alpha-D-ribosyl)-5,6-dimethylbenzimidazole + H2O <=> alpha-Ribazole + Orthophosphate (R04594, EC 3.1.3.73). Catalysed by ribonuclease H / adenosylcobalamin/alpha-ribazole phosphatase: CP31_07825.
Step 8: Adenosine-GDP-cobinamide + alpha-Ribazole => Cobamide coenzyme. Cobamide coenzyme + GMP <=> Adenosine-GDP-cobinamide + alpha-Ribazole (R05223, EC 2.7.8.26). Catalysed by adenosylcobinamide-GDP ribazoletransferase: CP31_07610.

[Heme biosynthesis, bacteria, glutamyl-tRNA => coproporphyrin III => heme (module M00926, complete in this genome)]
Step 1: L-Glutamyl-tRNA(Glu) => (S)-4-Amino-5-oxopentanoate. L-Glutamyl-tRNA(Glu) + NADPH + H+ <=> (S)-4-Amino-5-oxopentanoate + tRNA(Glu) + NADP+ (R04109, EC 1.2.1.70). Catalysed by glutamyl-tRNA reductase: CP31_01670.
Step 2: (S)-4-Amino-5-oxopentanoate => 5-Aminolevulinate. 5-Aminolevulinate <=> (S)-4-Amino-5-oxopentanoate (R02272, EC 5.4.3.8). Catalysed by glutamate-1-semialdehyde 2,1-aminomutase: hemL (CP31_01715).
Step 3: 5-Aminolevulinate => Porphobilinogen. 2 5-Aminolevulinate <=> Porphobilinogen + 2 H2O (R00036, EC 4.2.1.24). Catalysed by porphobilinogen synthase: hemB (CP31_01685).
Step 4: Porphobilinogen => Hydroxymethylbilane. 4 Porphobilinogen + H2O <=> Hydroxymethylbilane + 4 Ammonia (R00084, EC 2.5.1.61). Catalysed by hydroxymethylbilane synthase: hemC (CP31_01675).
Step 5: Hydroxymethylbilane => Uroporphyrinogen III. Hydroxymethylbilane <=> Uroporphyrinogen III + H2O (R03165, EC 4.2.1.75). Catalysed by uroporphyrinogen III methyltransferase / synthase: CP31_01680.
Step 6: Uroporphyrinogen III => Coproporphyrinogen III. Uroporphyrinogen III <=> Coproporphyrinogen III + 4 CO2 (R03197, EC 4.1.1.37). Catalysed by uroporphyrinogen decarboxylase: hemE (CP31_01700).
Step 7: Coproporphyrinogen III => Coproporphyrin III. Coproporphyrinogen III + 3 Oxygen <=> Coproporphyrin III + 3 Hydrogen peroxide (R04178, EC 1.3.3.15). Catalysed by protoporphyrinogen/coproporphyrinogen III oxidase: CP31_01705.
Step 8: Coproporphyrin III => Fe-coproporphyrin III. Fe-coproporphyrin III + 2 H+ <=> Coproporphyrin III + Fe2+ (R11329, EC 4.99.1.9). Catalysed by protoporphyrin/coproporphyrin ferrochelatase: CP31_05800.
Step 9: Fe-coproporphyrin III => Heme. Fe-coproporphyrin III + 2 Hydrogen peroxide <=> Heme + 2 CO2 + 4 H2O (R11522, EC 1.3.98.5). Catalysed by hydrogen peroxide-dependent heme synthase: CP31_06435.

[Coenzyme A biosynthesis, pantothenate => CoA (module M00120, complete in this genome)]
Step 1: Pantothenate => D-4'-Phosphopantothenate. ATP + Pantothenate <=> ADP + D-4'-Phosphopantothenate (R03018, EC 2.7.1.33). Catalysed by type I pantothenate kinase: CP31_04020.
Step 2: D-4'-Phosphopantothenate => (R)-4'-Phosphopantothenoyl-L-cysteine. CTP + D-4'-Phosphopantothenate + L-Cysteine <=> CMP + Diphosphate + (R)-4'-Phosphopantothenoyl-L-cysteine (R04231, EC 6.3.2.5). Catalysed by phosphopantothenoylcysteine decarboxylase / phosphopantothenate---cysteine ligase: coaBC (CP31_06045).
Step 3: (R)-4'-Phosphopantothenoyl-L-cysteine => Pantetheine 4'-phosphate. (R)-4'-Phosphopantothenoyl-L-cysteine <=> Pantetheine 4'-phosphate + CO2 (R03269, EC 4.1.1.36). Catalysed by phosphopantothenoylcysteine decarboxylase / phosphopantothenate---cysteine ligase: coaBC.
Step 4: Pantetheine 4'-phosphate => Dephospho-CoA. ATP + Pantetheine 4'-phosphate <=> Diphosphate + Dephospho-CoA (R03035, EC 2.7.7.3). Catalysed by pantetheine-phosphate adenylyltransferase: coaD (CP31_05010).
Step 5: Dephospho-CoA => CoA. ATP + Dephospho-CoA <=> ADP + CoA (R00130, EC 2.7.1.24). Catalysed by dephospho-CoA kinase: CP31_05095.

[Biotin biosynthesis, pimeloyl-ACP/CoA => biotin (module M00123, complete in this genome)]
Step 1: Pimeloyl-[acyl-carrier protein] => 8-Amino-7-oxononanoate. Pimeloyl-[acyl-carrier protein] + L-Alanine <=> 8-Amino-7-oxononanoate + Acyl-carrier protein + CO2 (R10124, EC 2.3.1.47). Catalysed by 8-amino-7-oxononanoate synthase: CP31_06330.
Step 2: New starting compound: Pimeloyl-CoA => 8-Amino-7-oxononanoate. Pimeloyl-CoA + L-Alanine <=> 8-Amino-7-oxononanoate + CoA + CO2 (R03210, EC 2.3.1.47). Catalysed by 8-amino-7-oxononanoate synthase: CP31_06330.
Step 3: 8-Amino-7-oxononanoate => 7,8-Diaminononanoate. S-Adenosyl-L-methionine + 8-Amino-7-oxononanoate <=> S-Adenosyl-4-methylthio-2-oxobutanoate + 7,8-Diaminononanoate (R03231, EC 2.6.1.62). Catalysed by adenosylmethionine---8-amino-7-oxononanoate aminotransferase: CP31_05305.
Step 4: 7,8-Diaminononanoate => Dethiobiotin. ATP + 7,8-Diaminononanoate + CO2 <=> ADP + Orthophosphate + Dethiobiotin (R03182, EC 6.3.3.3). Catalysed by dethiobiotin synthetase: CP31_05295, bioD (CP31_05310).
Step 5: Dethiobiotin => Biotin. Dethiobiotin + Sulfur donor + 2 S-Adenosyl-L-methionine + 2 e- + 2 H+ <=> Biotin + 2 L-Methionine + 2 5'-Deoxyadenosine (R01078, EC 2.8.1.6). Catalysed by biotin synthase: bioB (CP31_00360), bioB (CP31_04935).

[Adenine ribonucleotide biosynthesis, IMP => ADP,ATP (module M00049, complete in this genome)]
Step 1: IMP => N6-(1,2-Dicarboxyethyl)-AMP. GTP + IMP + L-Aspartate <=> GDP + Orthophosphate + N6-(1,2-Dicarboxyethyl)-AMP (R01135, EC 6.3.4.4). Catalysed by adenylosuccinate synthase: CP31_09780.
Step 2: N6-(1,2-Dicarboxyethyl)-AMP => AMP. N6-(1,2-Dicarboxyethyl)-AMP <=> Fumarate + AMP (R01083, EC 4.3.2.2). Catalysed by adenylosuccinate lyase: CP31_09205.
Step 3: AMP => ADP. ATP + AMP <=> 2 ADP (R00127, EC 2.7.4.3). Catalysed by adenylate kinase: CP31_02310.
Step 4: ADP => ATP. ATP + NDP <=> ADP + Nucleoside triphosphate (R00331, EC 2.7.4.6). Catalysed by nucleoside-diphosphate kinase: CP31_08320.

[C1-unit interconversion, prokaryotes (module M00140, complete in this genome)]
Step 1: Tetrahydrofolate => 5,10-Methylenetetrahydrofolate. 5,10-Methylenetetrahydrofolate + Glycine + H2O <=> Tetrahydrofolate + L-Serine (R00945, EC 2.1.2.1). Catalysed by glycine hydroxymethyltransferase: CP31_04025.
Step 2: 5,10-Methylenetetrahydrofolate <=> 5,10-Methenyltetrahydrofolate. 5,10-Methylenetetrahydrofolate + NADP+ <=> 5,10-Methenyltetrahydrofolate + NADPH (R01220, EC 1.5.1.5). Catalysed by methylenetetrahydrofolate dehydrogenase (NADP+) / methenyltetrahydrofolate cyclohydrolase: CP31_02625.
Step 3: 5,10-Methenyltetrahydrofolate <=> 10-Formyltetrahydrofolate. 5,10-Methenyltetrahydrofolate + H2O <=> 10-Formyltetrahydrofolate + H+ (R01655, EC 3.5.4.9). Catalysed by methylenetetrahydrofolate dehydrogenase (NADP+) / methenyltetrahydrofolate cyclohydrolase: CP31_02625.
Step 4: 10-Formyltetrahydrofolate => Tetrahydrofolate. Tetrahydrofolate + Formate + ATP <=> ADP + Orthophosphate + 10-Formyltetrahydrofolate (R00943, EC 6.3.4.3). Catalysed by formate--tetrahydrofolate ligase: CP31_05635.

[Lipoic acid biosynthesis, plants and bacteria, octanoyl-ACP => dihydrolipoyl-E2/H (module M00881, complete in this genome)]
Step 1: Octanoyl-[acp] => [Lipoyl-carrier protein E2]-N6-octanoyl-L-lysine. Octanoyl-[acp] + Lipoyl-carrier protein E2 <=> [Lipoyl-carrier protein E2]-N6-octanoyl-L-lysine + Acyl-carrier protein (R12427, EC 2.3.1.181). Catalysed by lipoyl(octanoyl) transferase: lipB (CP31_07655).
Step 2: [Lipoyl-carrier protein E2]-N6-octanoyl-L-lysine => Enzyme N6-(dihydrolipoyl)lysine. [Lipoyl-carrier protein E2]-N6-octanoyl-L-lysine + [Fe-S] cluster scaffold protein carrying a [4Fe-4S]2+ cluster + 2 S-Adenosyl-L-methionine + 2 Reduced [2Fe-2S] ferredoxin + 8 H+ <=> Enzyme N6-(dihydrolipoyl)lysine + [Fe-S] cluster scaffold protein + 2 Hydrogen sulfide + 4 Fe2+ + 2 L-Methionine + 2 5'-Deoxyadenosine + 2 Oxidized [2Fe-2S] ferredoxin (R12423, EC 2.8.1.8). Catalysed by lipoyl synthase: lipA (CP31_07660).
Step 3: From the substrate of step 1: Octanoyl-[acp] => [Glycine cleavage system H]-N6-octanoyl-L-lysine. Octanoyl-[acp] + Glycine cleavage system H <=> [Glycine cleavage system H]-N6-octanoyl-L-lysine + Acyl-carrier protein (R12428, EC 2.3.1.181). Catalysed by lipoyl(octanoyl) transferase: lipB.
Step 4: [Glycine cleavage system H]-N6-octanoyl-L-lysine => Dihydrolipoylprotein. [Glycine cleavage system H]-N6-octanoyl-L-lysine + [Fe-S] cluster scaffold protein carrying a [4Fe-4S]2+ cluster + 2 S-Adenosyl-L-methionine + 2 Reduced [2Fe-2S] ferredoxin + 8 H+ <=> Dihydrolipoylprotein + [Fe-S] cluster scaffold protein + 2 Hydrogen sulfide + 4 Fe2+ + 2 L-Methionine + 2 5'-Deoxyadenosine + 2 Oxidized [2Fe-2S] ferredoxin (R12424, EC 2.8.1.8). Catalysed by lipoyl synthase: lipA.

[Cobalamin biosynthesis, aerobic, uroporphyrinogen III => precorrin 2 => cobyrinate a,c-diamide (module M00925, partly present)]
Step 1: Uroporphyrinogen III => Precorrin 2. 2 S-Adenosyl-L-methionine + Uroporphyrinogen III <=> 2 S-Adenosyl-L-homocysteine + Precorrin 2 (R03194, EC 2.1.1.107). Catalysed by uroporphyrin-III C-methyltransferase: cobA (CP31_06880); uroporphyrinogen III methyltransferase / synthase: CP31_01680.
Step 2: Precorrin 2 => Precorrin 3A. S-Adenosyl-L-methionine + Precorrin 2 <=> S-Adenosyl-L-homocysteine + Precorrin 3A + H+ (R03948, EC 2.1.1.130). Catalysed by precorrin-2 C20-methyltransferase / precorrin-3B C17-methyltransferase: cobJ (CP31_05540).
Step 3: Precorrin 3A => Precorrin 3B. Precorrin 3A + Oxygen + NADH + H+ <=> Precorrin 3B + NAD+ + H2O (R05217, EC 1.14.13.83). Catalysed by precorrin-3B synthase: CP31_05530.
Step 4: Precorrin 3B => Precorrin 4. S-Adenosyl-L-methionine + Precorrin 3B <=> S-Adenosyl-L-homocysteine + Precorrin 4 (R05180, EC 2.1.1.131). Catalysed by precorrin-2 C20-methyltransferase / precorrin-3B C17-methyltransferase: cobJ.
Step 5: Precorrin 4 => Precorrin 5. S-Adenosyl-L-methionine + Precorrin 4 <=> S-Adenosyl-L-homocysteine + Precorrin 5 (R05181, EC 2.1.1.133). Catalysed by precorrin-4/cobalt-precorrin-4 C11-methyltransferase: cobM (CP31_05550).
Step 6: Precorrin 5 => Precorrin 6X. Precorrin 6X + Acetate + S-Adenosyl-L-homocysteine <=> Precorrin 5 + S-Adenosyl-L-methionine + H2O (R05219, EC 2.1.1.152). Catalysed by precorrin-6A synthase: cobF (CP31_03525).
Step 7: Precorrin 6X => Precorrin 6Y. Precorrin 6Y + NADP+ <=> Precorrin 6X + NADPH + H+ (R05150, EC 1.3.1.54). Catalysed by precorrin-6A/cobalt-precorrin-6A reductase: CP31_05545.
Step 8: Precorrin 6Y => Precorrin 8X. 2 S-Adenosyl-L-methionine + Precorrin 6Y <=> 2 S-Adenosyl-L-homocysteine + Precorrin 8X + CO2 (R05149, EC 2.1.1.132). Catalysed by precorrin-6B C5,15-methyltransferase / cobalt-precorrin-6B C5,C15-methyltransferase: CP31_05555.
Step 9: Precorrin 8X <=> Hydrogenobyrinate (R05177, EC 5.4.99.61). Catalysed by precorrin-8X/cobalt-precorrin-8 methylmutase: CP31_05535.
Step 10: Hydrogenobyrinate => Hydrogenobyrinate a,c diamide. Hydrogenobyrinate + 2 L-Glutamine + 2 ATP + 2 H2O <=> Hydrogenobyrinate a,c diamide + 2 Orthophosphate + 2 L-Glutamate + 2 ADP (R05224, EC 6.3.5.9). Catalysed by cobyrinic acid a,c-diamide synthase: CP31_06900.
Step 11: Hydrogenobyrinate a,c diamide => Cob(II)yrinate a,c diamide. Hydrogenobyrinate a,c diamide + Cobalt ion + ATP + H2O <=> Cob(II)yrinate a,c diamide + Orthophosphate + ADP + H+ (R05227, EC 6.6.1.2). Catalysed by cobaltochelatase CobN: cobN (CP31_05525).

[Heme biosynthesis, plants and bacteria, glutamate => heme (module M00121, partly present)]
Step 1: L-Glutamate => L-Glutamyl-tRNA(Glu). tRNA(Glu) + L-Glutamate + ATP <=> L-Glutamyl-tRNA(Glu) + Diphosphate + AMP (R05578, EC 6.1.1.17). Catalysed by glutamyl-tRNA synthetase: CP31_01020, CP31_04905.
Step 2: L-Glutamyl-tRNA(Glu) => (S)-4-Amino-5-oxopentanoate. Reaction R04109 (CP31_01670), as in step 1 of module M00926.
Step 3: (S)-4-Amino-5-oxopentanoate => 5-Aminolevulinate. Reaction R02272 (hemL), as in step 2 of module M00926.
Step 4: 5-Aminolevulinate => Porphobilinogen. Reaction R00036 (hemB), as in step 3 of module M00926.
Step 5: Porphobilinogen => Hydroxymethylbilane. Reaction R00084 (hemC), as in step 4 of module M00926.
Step 6: Hydroxymethylbilane => Uroporphyrinogen III. Reaction R03165 (CP31_01680), as in step 5 of module M00926.
Step 7: Uroporphyrinogen III => Coproporphyrinogen III. Reaction R03197 (hemE), as in step 6 of module M00926.
Step 8: Coproporphyrinogen III => Protoporphyrinogen IX. Reaction R03220 or R06895. No gene is listed for this step.
Step 9: Protoporphyrinogen IX => Protoporphyrin. Protoporphyrinogen IX + 3 Oxygen <=> Protoporphyrin + 3 Hydrogen peroxide (R03222, EC 1.3.3.4). Catalysed by protoporphyrinogen/coproporphyrinogen III oxidase: CP31_01705.
Step 10: Protoporphyrin => Heme. Protoporphyrin + Fe2+ <=> Heme + 2 H+ (R00310, EC 4.98.1.1). Catalysed by protoporphyrin/coproporphyrin ferrochelatase: CP31_05800.

[Riboflavin biosynthesis, plants and bacteria, GTP => riboflavin/FMN/FAD (module M00125, partly present)]
Step 1: GTP => 2,5-Diamino-6-(5-phospho-D-ribosylamino)pyrimidin-4(3H)-one. GTP + 4 H2O <=> Formate + 2,5-Diamino-6-(5-phospho-D-ribosylamino)pyrimidin-4(3H)-one + 2 Orthophosphate (R00425, EC 3.5.4.25). Catalysed by 3,4-dihydroxy 2-butanone 4-phosphate synthase / GTP cyclohydrolase II: CP31_06000.
Step 2: 2,5-Diamino-6-(5-phospho-D-ribosylamino)pyrimidin-4(3H)-one => 5-Amino-6-(5'-phosphoribosylamino)uracil. 2,5-Diamino-6-(5-phospho-D-ribosylamino)pyrimidin-4(3H)-one + H2O <=> 5-Amino-6-(5'-phosphoribosylamino)uracil + Ammonia (R03459, EC 3.5.4.26). Catalysed by diaminohydroxyphosphoribosylaminopyrimidine deaminase / 5-amino-6-(5-phosphoribosylamino)uracil reductase: ribD (CP31_06010).
Step 3: 5-Amino-6-(5'-phosphoribosylamino)uracil => 5-Amino-6-(5'-phospho-D-ribitylamino)uracil. 5-Amino-6-(5'-phospho-D-ribitylamino)uracil + NADP+ <=> 5-Amino-6-(5'-phosphoribosylamino)uracil + NADPH + H+ (R03458, EC 1.1.1.193). Catalysed by diaminohydroxyphosphoribosylaminopyrimidine deaminase / 5-amino-6-(5-phosphoribosylamino)uracil reductase: ribD.
Step 4: 5-Amino-6-(5'-phospho-D-ribitylamino)uracil => 5-Amino-6-(1-D-ribitylamino)uracil. Reaction R07280. No gene is listed for this step.
Step 5: New starting compound: D-Ribulose 5-phosphate => L-3,4-Dihydroxybutan-2-one 4-phosphate. D-Ribulose 5-phosphate <=> L-3,4-Dihydroxybutan-2-one 4-phosphate + Formate (R07281, EC 4.1.99.12). Catalysed by 3,4-dihydroxy 2-butanone 4-phosphate synthase / GTP cyclohydrolase II: CP31_06000.
Step 6: 5-Amino-6-(1-D-ribitylamino)uracil + L-3,4-Dihydroxybutan-2-one 4-phosphate => 6,7-Dimethyl-8-(D-ribityl)lumazine. 5-Amino-6-(1-D-ribitylamino)uracil + L-3,4-Dihydroxybutan-2-one 4-phosphate <=> 6,7-Dimethyl-8-(D-ribityl)lumazine + 2 H2O + Orthophosphate (R04457, EC 2.5.1.78). Catalysed by 6,7-dimethyl-8-ribityllumazine synthase: CP31_05995.
Step 7: 6,7-Dimethyl-8-(D-ribityl)lumazine => Riboflavin. 2 6,7-Dimethyl-8-(D-ribityl)lumazine <=> Riboflavin + 5-Amino-6-(1-D-ribitylamino)uracil (R00066, EC 2.5.1.9). Catalysed by riboflavin synthase: CP31_06005.
Step 8: Riboflavin => FMN. ATP + Riboflavin <=> ADP + FMN (R00549, EC 2.7.1.26). Catalysed by riboflavin kinase / FMN adenylyltransferase: CP31_06810.
Step 9: FMN => FAD. ATP + FMN <=> Diphosphate + FAD (R00161, EC 2.7.7.2). Catalysed by riboflavin kinase / FMN adenylyltransferase: CP31_06810.

[Menaquinone biosynthesis, chorismate (+ polyprenyl-PP) => menaquinol (module M00116, partly present)]
Step 1: Chorismate <=> Isochorismate. Reaction R01717. No gene is listed for this step.
Step 2: Isochorismate => 2-Succinyl-5-enolpyruvyl-6-hydroxy-3-cyclohexene-1-carboxylate. Isochorismate + 2-Oxoglutarate <=> 2-Succinyl-5-enolpyruvyl-6-hydroxy-3-cyclohexene-1-carboxylate + CO2 (R08165, EC 2.2.1.9). Catalysed by 2-succinyl-5-enolpyruvyl-6-hydroxy-3-cyclohexene-1-carboxylate synthase: CP31_01800.
Step 3: 2-Succinyl-5-enolpyruvyl-6-hydroxy-3-cyclohexene-1-carboxylate => (1R,6R)-6-Hydroxy-2-succinylcyclohexa-2,4-diene-1-carboxylate. Reaction R08166. No gene is listed for this step.
Step 4: (1R,6R)-6-Hydroxy-2-succinylcyclohexa-2,4-diene-1-carboxylate => 2-Succinylbenzoate. 2-Succinylbenzoate + H2O <=> (1R,6R)-6-Hydroxy-2-succinylcyclohexa-2,4-diene-1-carboxylate (R04031, EC 4.2.1.113). Catalysed by o-succinylbenzoate synthase: CP31_01795.
Step 5: 2-Succinylbenzoate => 2-Succinylbenzoyl-CoA. ATP + 2-Succinylbenzoate + CoA <=> AMP + Diphosphate + 2-Succinylbenzoyl-CoA (R04030, EC 6.2.1.26). Catalysed by o-succinylbenzoate---CoA ligase: CP31_01780.
Step 6: 2-Succinylbenzoyl-CoA => 1,4-Dihydroxy-2-naphthoyl-CoA. 2-Succinylbenzoyl-CoA <=> 1,4-Dihydroxy-2-naphthoyl-CoA + H2O (R07263, EC 4.1.3.36). Catalysed by naphthoate synthase: CP31_01785.
Step 7: 1,4-Dihydroxy-2-naphthoyl-CoA => 1,4-Dihydroxy-2-naphthoate. 1,4-Dihydroxy-2-naphthoyl-CoA + H2O <=> 1,4-Dihydroxy-2-naphthoate + CoA (R07262, EC 3.1.2.28). Catalysed by 1,4-dihydroxy-2-naphthoyl-CoA hydrolase: CP31_05460.
Step 8: 1,4-Dihydroxy-2-naphthoate + all-trans-Polyprenyl diphosphate => Demethylmenaquinol. all-trans-Polyprenyl diphosphate + 1,4-Dihydroxy-2-naphthoate <=> Demethylmenaquinol + Diphosphate + CO2 (R10757, EC 2.5.1.74). Catalysed by 1,4-dihydroxy-2-naphthoate polyprenyltransferase: CP31_01775.
Step 9: Demethylmenaquinol => Menaquinol. Demethylmenaquinol + S-Adenosyl-L-methionine <=> Menaquinol + S-Adenosyl-L-homocysteine (R09736, EC 2.1.1.163). Catalysed by demethylmenaquinone methyltransferase / 2-methoxy-6-polyprenyl-1,4-benzoquinol methylase: CP31_01815.

[Tetrahydrofolate biosynthesis, mediated by ribA and trpF, GTP => THF (module M00840, partly present)]
Step 1: GTP => 2,5-Diamino-6-(5-phospho-D-ribosylamino)pyrimidin-4(3H)-one. Reaction R00425 (CP31_06000), as in step 1 of module M00125.
Step 2: 2,5-Diamino-6-(5-phospho-D-ribosylamino)pyrimidin-4(3H)-one => Dihydroneopterin phosphate. Reaction R11072. No gene is listed for this step.
Step 3: Dihydroneopterin phosphate => 7,8-Dihydroneopterin. Reaction R04621. No gene is listed for this step.
Step 4: 7,8-Dihydroneopterin => 6-(Hydroxymethyl)-7,8-dihydropterin. 7,8-Dihydroneopterin <=> Glycolaldehyde + 6-(Hydroxymethyl)-7,8-dihydropterin (R03504, EC 4.1.2.25). Catalysed by 7,8-dihydroneopterin aldolase/epimerase/oxygenase: folB (CP31_09485).
Step 5: 6-(Hydroxymethyl)-7,8-dihydropterin => 6-Hydroxymethyl-7,8-dihydropterin diphosphate. ATP + 6-(Hydroxymethyl)-7,8-dihydropterin <=> AMP + 6-Hydroxymethyl-7,8-dihydropterin diphosphate (R03503, EC 2.7.6.3). Catalysed by 2-amino-4-hydroxy-6-hydroxymethyldihydropteridine diphosphokinase: folK (CP31_09480).
Step 6: From the product of step 4: 6-(Hydroxymethyl)-7,8-dihydropterin => Dihydropteroate. 6-(Hydroxymethyl)-7,8-dihydropterin + 4-Aminobenzoate <=> Dihydropteroate + H2O (R03066, EC 2.5.1.15). Catalysed by dihydropteroate synthase: folP (CP31_04295), folP (CP31_09490).
Step 7: From the product of step 5: 6-Hydroxymethyl-7,8-dihydropterin diphosphate => Dihydropteroate. 6-Hydroxymethyl-7,8-dihydropterin diphosphate + 4-Aminobenzoate <=> Diphosphate + Dihydropteroate (R03067, EC 2.5.1.15). Catalysed by dihydropteroate synthase: folP.
Step 8: Dihydropteroate => Dihydrofolate. ATP + Dihydropteroate + L-Glutamate <=> ADP + Orthophosphate + Dihydrofolate (R02237, EC 6.3.2.12, 6.3.2.17). Catalysed by dihydrofolate synthase / folylpolyglutamate synthase: CP31_08335.
Step 9: Dihydrofolate <=> Tetrahydrofolate. Tetrahydrofolate + NAD+ <=> Dihydrofolate + NADH + H+ (R00936, EC 1.5.1.3). Catalysed by dihydrofolate reductase: CP31_03535. Alternatively: Tetrahydrofolate + NADP+ <=> Dihydrofolate + NADPH + H+ (R00939, EC 1.5.1.3). Catalysed by dihydrofolate reductase: CP31_03535.

[De novo pyrimidine biosynthesis, glutamine (+ PRPP) => UMP (module M00051, partly present)]
Step 1: L-Glutamine => Carbamoyl phosphate. 2 ATP + L-Glutamine + HCO3- + H2O <=> 2 ADP + Orthophosphate + L-Glutamate + Carbamoyl phosphate (R00575, EC 6.3.5.5). Catalysed by carbamoyl-phosphate synthase large subunit: carB (CP31_06075); carbamoyl-phosphate synthase small subunit: carA (CP31_06080).
Step 2: Carbamoyl phosphate => N-Carbamoyl-L-aspartate. Carbamoyl phosphate + L-Aspartate <=> Orthophosphate + N-Carbamoyl-L-aspartate (R01397, EC 2.1.3.2). Catalysed by aspartate carbamoyltransferase catalytic subunit: CP31_06090.
Step 3: N-Carbamoyl-L-aspartate => (S)-Dihydroorotate. (S)-Dihydroorotate + H2O <=> N-Carbamoyl-L-aspartate (R01993, EC 3.5.2.3). Catalysed by dihydroorotase: CP31_06085.
Step 4: (S)-Dihydroorotate => Orotate. (S)-Dihydroorotate + Quinone <=> Orotate + Hydroquinone (R01868, EC 1.3.5.2). Catalysed by dihydroorotate dehydrogenase: CP31_05695.
Step 5: Orotate + 5-Phospho-alpha-D-ribose 1-diphosphate => Orotidine 5'-phosphate. Orotidine 5'-phosphate + Diphosphate <=> Orotate + 5-Phospho-alpha-D-ribose 1-diphosphate (R01870, EC 2.4.2.10). Catalysed by orotate phosphoribosyltransferase: CP31_09850.
Step 6: Orotidine 5'-phosphate => UMP. Orotidine 5'-phosphate <=> UMP + CO2 (R00965, EC 4.1.1.23). Catalysed by orotidine-5'-phosphate decarboxylase: pyrF (CP31_06070).

[Pyrimidine ribonucleotide biosynthesis, UMP => UDP/UTP,CDP/CTP (module M00052, partly present)]
Step 1: UMP <=> UDP. ATP + UMP <=> ADP + UDP (R00158, EC 2.7.4.22). Catalysed by uridylate kinase: CP31_06995.
Step 2: UDP <=> UTP. ATP + UDP <=> ADP + UTP (R00156, EC 2.7.4.6). Catalysed by nucleoside-diphosphate kinase: CP31_08320.
Step 3: UTP => CTP. Reaction R00571 or R00573. No gene is listed for this step.
Step 4: CTP <=> CDP. ATP + CDP <=> ADP + CTP (R00570, EC 2.7.4.6). Catalysed by nucleoside-diphosphate kinase: CP31_08320.

[Pantothenate biosynthesis, valine/L-aspartate => pantothenate (module M00119, partly present)]
Step 1: L-Valine <=> 3-Methyl-2-oxobutanoic acid. L-Valine + 2-Oxoglutarate <=> 3-Methyl-2-oxobutanoic acid + L-Glutamate (R01214, EC 2.6.1.42). Catalysed by branched-chain amino acid aminotransferase: CP31_07615.
Step 2: 3-Methyl-2-oxobutanoic acid => 2-Dehydropantoate. Reaction R01226. No gene is listed for this step.
Step 3: 2-Dehydropantoate => (R)-Pantoate. (R)-Pantoate + NADP+ <=> 2-Dehydropantoate + NADPH + H+ (R02472, EC 1.1.1.169). Catalysed by 2-dehydropantoate 2-reductase: CP31_04155.
Step 4: New starting compound: L-Aspartate => beta-Alanine. Reaction R00489. No gene is listed for this step.
Step 5: (R)-Pantoate + beta-Alanine => Pantothenate. ATP + (R)-Pantoate + beta-Alanine <=> AMP + Diphosphate + Pantothenate (R02473, EC 6.3.2.1). Catalysed by pantoate--beta-alanine ligase: CP31_09460.

[Further reactions]
* Cobalt-sirohydrochlorin => Cobalt-factor III. Cobalt-sirohydrochlorin + S-Adenosyl-L-methionine <=> Cobalt-factor III + S-Adenosyl-L-homocysteine (R05808, EC 2.1.1.151). Catalysed by precorrin-2 C20-methyltransferase / precorrin-3B C17-methyltransferase: cobJ.
* Cobalt-precorrin 4 => Cobalt-precorrin 5A. Cobalt-precorrin 4 + S-Adenosyl-L-methionine <=> Cobalt-precorrin 5A + S-Adenosyl-L-homocysteine (R05810, EC 2.1.1.271). Catalysed by precorrin-4/cobalt-precorrin-4 C11-methyltransferase: cobM.
* Cobalt-precorrin 6 => Cobalt-dihydro-precorrin 6. Cobalt-precorrin 6 + NADH + H+ <=> Cobalt-dihydro-precorrin 6 + NAD+ (R05812, EC 1.3.1.106). Catalysed by precorrin-6A/cobalt-precorrin-6A reductase: CP31_05545.
* Cobalt-dihydro-precorrin 6 => Cobalt-precorrin 7. Cobalt-dihydro-precorrin 6 + S-Adenosyl-L-methionine <=> Cobalt-precorrin 7 + S-Adenosyl-L-homocysteine + CO2 (R07774, EC 2.1.1.196). Catalysed by precorrin-6B C5,15-methyltransferase / cobalt-precorrin-6B C5,C15-methyltransferase: CP31_05555.
* Cobalt-precorrin 7 => Cobalt-precorrin 8. Cobalt-precorrin 7 + S-Adenosyl-L-methionine <=> Cobalt-precorrin 8 + S-Adenosyl-L-homocysteine (R07775, EC 2.1.1.289). Catalysed by precorrin-6B C5,15-methyltransferase / cobalt-precorrin-6B C5,C15-methyltransferase: CP31_05555.
* Cobalt-precorrin 8 <=> Cobyrinate (R05814, EC 5.4.99.60). Catalysed by precorrin-8X/cobalt-precorrin-8 methylmutase: CP31_05535.
* Cobyrinate => Cob(II)yrinate a,c diamide. Cobyrinate + 2 L-Glutamine + 2 ATP + 2 H2O <=> Cob(II)yrinate a,c diamide + 2 L-Glutamate + 2 ADP + 2 Orthophosphate (R05815, EC 6.3.5.11). Catalysed by cobyrinic acid a,c-diamide synthase: CP31_06900.
* Thiamin monophosphate => Thiamin diphosphate. ATP + Thiamin monophosphate <=> ADP + Thiamin diphosphate (R00617, EC 2.7.4.16). Catalysed by thiamine-monophosphate kinase: CP31_04980.
* 2-Methoxy-6-all-trans-polyprenyl-1,4-benzoquinol => 5-Methoxy-2-methyl-3-(all-trans-polyprenyl)benzene-1,4-diol. S-Adenosyl-L-methionine + 2-Methoxy-6-all-trans-polyprenyl-1,4-benzoquinol <=> S-Adenosyl-L-homocysteine + 5-Methoxy-2-methyl-3-(all-trans-polyprenyl)benzene-1,4-diol (R09737, EC 2.1.1.201). Catalysed by demethylmenaquinone methyltransferase / 2-methoxy-6-polyprenyl-1,4-benzoquinol methylase: CP31_01815.
* Nicotinate D-ribonucleotide => Deamino-NAD+. ATP + Nicotinate D-ribonucleotide <=> Diphosphate + Deamino-NAD+ (R03005, EC 2.7.7.18). Catalysed by nicotinate-nucleotide adenylyltransferase: CP31_08265.
* Deamino-NAD+ => NAD+. ATP + Deamino-NAD+ + Ammonia <=> AMP + Diphosphate + NAD+ (R00189, EC 6.3.1.5). Catalysed by NAD+ synthase: nadE (CP31_08880).
* D-Fructose 6-phosphate => D-Mannose 6-phosphate. D-Mannose 6-phosphate <=> D-Fructose 6-phosphate (R00772, EC 5.3.1.8). Catalysed by mannose-6-phosphate isomerase: manA (CP31_02930).
* D-Mannose 1-phosphate => GDP-mannose. GTP + D-Mannose 1-phosphate <=> Diphosphate + GDP-mannose (R00885, EC 2.7.7.13). Catalysed by mannose-1-phosphate guanylyltransferase: CP31_02895.
* D-Glucose 1-phosphate => UDP-glucose. UTP + D-Glucose 1-phosphate <=> Diphosphate + UDP-glucose (R00289, EC 2.7.7.9). Catalysed by UTP--glucose-1-phosphate uridylyltransferase: CP31_03715.
* UDP-glucose => UDP-glucuronate. UDP-glucose + H2O + 2 NAD+ <=> UDP-glucuronate + 2 NADH + 2 H+ (R00286, EC 1.1.1.22). Catalysed by UDPglucose 6-dehydrogenase: CP31_10185.
* 2-Oxo-3-hydroxy-4-phosphobutanoate <=> O-Phospho-4-hydroxy-L-threonine. O-Phospho-4-hydroxy-L-threonine + 2-Oxoglutarate <=> 2-Oxo-3-hydroxy-4-phosphobutanoate + L-Glutamate (R05085, EC 2.6.1.52). Catalysed by phosphoserine aminotransferase: serC (CP31_03395).
* Pimelate => Pimeloyl-CoA. ATP + Pimelate + CoA <=> AMP + Diphosphate + Pimeloyl-CoA (R03209, EC 6.2.1.14). Catalysed by 6-carboxyhexanoate--CoA ligase: CP31_06325.
* GTP => (8S)-3',8-Cyclo-7,8-dihydroguanosine 5'-triphosphate. GTP + S-Adenosyl-L-methionine + Reduced acceptor <=> (8S)-3',8-Cyclo-7,8-dihydroguanosine 5'-triphosphate + 5'-Deoxyadenosine + L-Methionine + Acceptor (R09394, EC 4.1.99.22). Catalysed by GTP 3',8-cyclase: moaA (CP31_02225).
* (8S)-3',8-Cyclo-7,8-dihydroguanosine 5'-triphosphate => Precursor Z. (8S)-3',8-Cyclo-7,8-dihydroguanosine 5'-triphosphate + H2O <=> Precursor Z + Diphosphate (R11372, EC 4.6.1.17). Catalysed by cyclic pyranopterin monophosphate synthase: moaC (CP31_02215).
* Adenylated molybdopterin => Molybdoenzyme molybdenum cofactor. Adenylated molybdopterin + Molybdate <=> Molybdoenzyme molybdenum cofactor + AMP + H2O (R09735, EC 2.10.1.1). Catalysed by molybdopterin molybdotransferase: CP31_02220, CP31_03720.
* 8-Amino-7-(carboxyamino)nonanoate => Dethiobiotin. 8-Amino-7-(carboxyamino)nonanoate + ATP <=> Dethiobiotin + ADP + Orthophosphate (R12934, EC 6.3.3.3). Catalysed by dethiobiotin synthetase: CP31_05295, bioD.
* Fe-coproporphyrin III => Heme. Fe-coproporphyrin III + 2 S-Adenosyl-L-methionine <=> Heme + 2 CO2 + 2 5'-Deoxyadenosine + 2 L-Methionine (R12002, EC 1.3.98.6). Catalysed by AdoMet-dependent heme synthase: CP31_05100.
* D-Ribose 5-phosphate + D-Glyceraldehyde 3-phosphate + L-Glutamine => Pyridoxal phosphate. D-Ribose 5-phosphate + D-Glyceraldehyde 3-phosphate + L-Glutamine <=> Pyridoxal phosphate + L-Glutamate + 3 H2O + Orthophosphate (R10089, EC 4.3.3.6). Catalysed by pyridoxal 5'-phosphate synthase pdxS subunit: pdxS (CP31_00980); pyridoxal 5'-phosphate synthase pdxT subunit: pdxT (CP31_00985).
* Chorismate => 4-Amino-4-deoxychorismate. Chorismate + L-Glutamine <=> 4-Amino-4-deoxychorismate + L-Glutamate (R01716, EC 2.6.1.85). Catalysed by para-aminobenzoate synthetase: pabB (CP31_08360).
* 4-Amino-4-deoxychorismate => 4-Aminobenzoate. 4-Amino-4-deoxychorismate <=> 4-Aminobenzoate + Pyruvate (R05553, EC 4.1.3.38). Catalysed by 4-amino-4-deoxychorismate lyase: CP31_09125.
* Heme => Heme O. Heme + H2O + trans,trans-Farnesyl diphosphate <=> Heme O + Diphosphate (R07411, EC 2.5.1.141). Catalysed by heme o synthase: CP31_05915.
* Heme O => Heme A. Heme O + H2O + 2 Acceptor <=> Heme A + 2 Reduced acceptor (R07412, EC 1.17.99.9). Catalysed by heme a synthase: CP31_05910.
* GTP => 7,8-Dihydroneopterin 3'-triphosphate. GTP + H2O <=> 7,8-Dihydroneopterin 3'-triphosphate + Formate (R00424, EC 3.5.4.16). Catalysed by GTP cyclohydrolase IA: folE (CP31_09495).
* NAD+ => NADP+. ATP + NAD+ <=> ADP + NADP+ (R00104, EC 2.7.1.23). Catalysed by NAD+ kinase: CP31_05255.
* Dihydrofolate <=> Folate. Dihydrofolate + NAD+ <=> Folate + NADH + H+ (R02235, EC 1.5.1.3). Catalysed by dihydrofolate reductase: CP31_03535.
* Folate => Tetrahydrofolate. Tetrahydrofolate + 2 NAD+ <=> Folate + 2 NADH + 2 H+ (R00937, EC 1.5.1.3). Catalysed by dihydrofolate reductase: CP31_03535.
* Tetrahydrofolate <=> THF-L-glutamate. ATP + Tetrahydrofolate + L-Glutamate <=> ADP + Orthophosphate + THF-L-glutamate (R00942, EC 6.3.2.17). Catalysed by dihydrofolate synthase / folylpolyglutamate synthase: CP31_08335.
* Folate => Tetrahydrofolate. Tetrahydrofolate + 2 NADP+ <=> Folate + 2 NADPH + 2 H+ (R00940, EC 1.5.1.3). Catalysed by dihydrofolate reductase: CP31_03535.
* Dihydrofolate <=> Folate. Dihydrofolate + NADP+ <=> Folate + NADPH + H+ (R02236, EC 1.5.1.3). Catalysed by dihydrofolate reductase: CP31_03535.
* Enzyme N6-(dihydrolipoyl)lysine <=> Enzyme N6-(lipoyl)lysine. Enzyme N6-(dihydrolipoyl)lysine + NAD+ <=> Enzyme N6-(lipoyl)lysine + NADH + H+ (R07618, EC 1.8.1.4). Catalysed by dihydrolipoyl dehydrogenase: lpdA (CP31_01510).
* Pyridoxal <=> Pyridoxal phosphate. ATP + Pyridoxal <=> ADP + Pyridoxal phosphate (R00174, EC 2.7.1.35). Catalysed by pyridoxine kinase: pdxY (CP31_08015).
* L-Methionine => S-Adenosyl-L-methionine. Orthophosphate + Diphosphate + S-Adenosyl-L-methionine <=> ATP + L-Methionine + H2O (R00177, EC 2.5.1.6). Catalysed by S-adenosylmethionine synthetase: CP31_06040.
* Nicotinamide => Nicotinate. Nicotinamide + H2O <=> Nicotinate + Ammonia (R01268, EC 3.5.1.19). Catalysed by nicotinamidase/pyrazinamidase: CP31_08595.
* Nicotinate => Nicotinate D-ribonucleotide. Nicotinate D-ribonucleotide + Diphosphate + ADP + Orthophosphate <=> Nicotinate + 5-Phospho-alpha-D-ribose 1-diphosphate + ATP + H2O + H+ (R01724, EC 6.3.4.21). Catalysed by nicotinate phosphoribosyltransferase: CP31_08715.
* Cob(I)alamin => Cobamide coenzyme. ATP + Cob(I)alamin <=> Triphosphate + Cobamide coenzyme (R01492, EC 2.5.1.17). Catalysed by cob(I)alamin adenosyltransferase: CP31_08985; cob(I)alamin adenosyltransferase: cobO.
* Pyridoxine <=> Pyridoxine phosphate. ATP + Pyridoxine <=> ADP + Pyridoxine phosphate (R01909, EC 2.7.1.35). Catalysed by pyridoxine kinase: pdxY.
* L-Cysteine => [Enzyme]-S-sulfanylcysteine. [Enzyme]-cysteine + L-Cysteine <=> [Enzyme]-S-sulfanylcysteine + L-Alanine (R07460, EC 2.8.1.7). Catalysed by cysteine desulfurase: CP31_04715.
* 7,8-Dihydrobiopterin => Tetrahydrobiopterin. Tetrahydrobiopterin + NADP+ <=> 7,8-Dihydrobiopterin + NADPH + H+ (R11765, EC 1.5.1.3). Catalysed by dihydrofolate reductase: CP31_03535.
* THF-polyglutamate <=> THF-polyglutamate. ATP + THF-polyglutamate(n) + L-Glutamate <=> ADP + Orthophosphate + THF-polyglutamate(n+1) (R04241, EC 6.3.2.17). Catalysed by dihydrofolate synthase / folylpolyglutamate synthase: CP31_08335.

[Modules complete in this genome]
* Adenine ribonucleotide biosynthesis, IMP => ADP,ATP (M00049)
* C1-unit interconversion, prokaryotes (M00140)
* Coenzyme A biosynthesis, pantothenate => CoA (M00120)
* Cobalamin biosynthesis, cobyrinate a,c-diamide => cobalamin (M00122)
* Biotin biosynthesis, pimeloyl-ACP/CoA => biotin (M00123)
* Biotin biosynthesis, BioW pathway, pimelate => pimeloyl-CoA => biotin (M00577)
* Lipoic acid biosynthesis, plants and bacteria, octanoyl-ACP => dihydrolipoyl-E2/H (M00881)
* Heme biosynthesis, bacteria, glutamyl-tRNA => coproporphyrin III => heme (M00926)
* Pyridoxal phosphate biosynthesis, R5P + glyceraldehyde-3P + glutamine => pyridoxal-P (M00916)
